De Novo Triacylglycerol Biosynthesis TG(14:0/22:4(7Z,10Z,13Z,16Z)/14:0) (PW133773)

Organism: Mus musculus
Category: Metabolic
Propagated by homology from PW017582

Description
A triglyceride (TG, triacylglycerol, TAG, or triacylglyceride) is an ester derived from glycerol and three fatty acids. Triglycerides are the main constituents of body fat in humans and other animals, as well as vegetable fat. They are also present in the blood to enable the bidirectional transference of adipose fat and blood glucose from the liver, and are a major component of human skin oils. (Wikipedia) De novo biosynthesis of triglycerides is also known as the phosphatidic acid pathway, and it is mainly associated with the liver and adipose tissue. All membrane-localized enzymes are coloured dark green in the image. First, dihydroxyacetone phosphate (or glycerone phosphate) from glycolysis is used by the cytosolic enzyme glycerol-3-phosphate dehydrogenase [NAD(+)] to synthesize sn-glycerol 3-phosphate. Second, the mitochondrial outer membrane enzyme glycerol-3-phosphate acyltransferase esterifies an acyl-group to the sn-1 position of sn-glycerol 3-phosphate to form 1-acyl-sn-glycerol 3-phosphate (lysophosphatidic acid or LPA). The next three steps are localized to the endoplasmic reticulum membrane. The enzyme 1-acyl-sn-glycerol-3-phosphate acyltransferase converts LPA into phosphatidic acid (1,2-diacyl-sn-glycerol 3-phosphate) by esterifying an acyl-group to the sn-2 position of the glycerol backbone. Next, magnesium-dependent phosphatidate phosphatase catalyzes the conversion of phosphatidic acid into diacylglycerol. Last, the enzyme diacylglycerol O-acyltransferase synthesizes triacylglycerol from diacylglycerol and a fatty acyl-CoA.

Reactions among these elements
1. Dihydroxyacetone phosphate + NADH => Glycerol 3-phosphate + NAD; catalyst: Glycerol-3-phosphate dehydrogenase [NAD(+)], cytoplasmic (Gpd1)
2. Tetradecanoyl-CoA  + Glycerol 3-phosphate => Coenzyme A + LysoPA(14:0/0:0); catalyst: Glycerol-3-phosphate acyltransferase (Gpam), glycerol-3-phosphate acyltransferase
3. LysoPA(14:0/0:0) + Adrenoyl-CoA => Coenzyme A + PA(14:0/22:4(7Z,10Z,13Z,16Z)); catalyst: 1-Acyl-sn-glycerol-3-phosphate acyltransferase (Agpat2)
4. PA(14:0/22:4(7Z,10Z,13Z,16Z)) + Water => DG(14:0/22:4(7Z,10Z,13Z,16Z)/0:0) + Phosphate; catalyst: Phosphatidate phosphatase (Lpin1)
5. DG(14:0/22:4(7Z,10Z,13Z,16Z)/0:0) + Tetradecanoyl-CoA  => TG(14:0/22:4(7Z,10Z,13Z,16Z)/14:0) + Coenzyme A; catalyst: Diacylglycerol O-acyltransferase

Proteins
Glycerol-3-phosphate dehydrogenase [NAD(+)], cytoplasmic (Gpd1, P13707)

Metabolites
Adrenoyl-CoA; Coenzyme A; DG(14:0/22:4(7Z,10Z,13Z,16Z)/0:0); Dihydroxyacetone phosphate; Glycerol 3-phosphate; Hydrogen Ion; LysoPA(14:0/0:0); NAD; NADH; PA(14:0/22:4(7Z,10Z,13Z,16Z)); Phosphate; Tetradecanoyl-CoA ; TG(14:0/22:4(7Z,10Z,13Z,16Z)/14:0); Water